AGORA2 Escherichia coli ED1a: Fatty acid biosynthesis
Organism: Escherichia coli ED1a
3 reactions and 2 genes.

1. 3-Hydroxy-OPC4-CoA :NAD+ Oxidoreductase
   3-Hydroxy-OPC4-CoA + NAD+ <=> 3-Oxo-OPC4-CoA + H+ + NADH  (cytosol)
   Genes: ECED1_RS14220 or ECED1_RS22925

2. 3-Hydroxy-OPC6-CoA:NAD+ Oxidoreductase
   3-Hydroxy-OPC6-CoA + NAD+ <=> 3-Oxo-OPC6-CoA + H+ + NADH  (cytosol)
   Genes: ECED1_RS14220 or ECED1_RS22925

3. 3-Hydroxy-OPC8-CoA:NAD+ Oxidoreductase
   3-Hydroxy-OPC8-CoA + NAD+ <=> 3-Oxo-OPC8-CoA + H+ + NADH  (cytosol)
   Genes: ECED1_RS22925 or ECED1_RS14220